Organism: Mus musculus
Category: Metabolic
Propagated by homology from PW039753

## Description
A triglyceride (TG, triacylglycerol, TAG, or triacylglyceride) is an ester derived from glycerol and three fatty acids. Triglycerides are the main constituents of body fat in humans and other animals, as well as vegetable fat. They are also present in the blood to enable the bidirectional transference of adipose fat and blood glucose from the liver, and are a major component of human skin oils (Wikipedia). De novo biosynthesis of triglycerides is also known as the phosphatidic acid pathway, and it is mainly associated with the liver and adipose tissue. All membrane-localized enzymes are coloured dark green in the image. First, dihydroxyacetone phosphate (or glycerone phosphate) from glycolysis is used by the cytosolic enzyme glycerol-3-phosphate dehydrogenase [NAD(+)] to synthesize sn-glycerol 3-phosphate. Second, the mitochondrial outer membrane enzyme glycerol-3-phosphate acyltransferase esterifies an acyl-group to the sn-1 position of sn-glycerol 3-phosphate to form 1-acyl-sn-glycerol 3-phosphate (lysophosphatidic acid or LPA). The next three steps are localized to the endoplasmic reticulum membrane. The enzyme 1-acyl-sn-glycerol-3-phosphate acyltransferase converts LPA into phosphatidic acid (1,2-diacyl-sn-glycerol 3-phosphate) by esterifying an acyl-group to the sn-2 position of the glycerol backbone. Next, magnesium-dependent phosphatidate phosphatase catalyzes the conversion of phosphatidic acid into diacylglycerol. Last, the enzyme diacylglycerol O-acyltransferase synthesizes triacylglycerol from diacylglycerol and a fatty acyl-CoA.

## Steps
1. NADH + Dihydroxyacetone phosphate + Hydrogen Ion => NAD + Glycerol 3-phosphate; enzyme: Glycerol-3-phosphate dehydrogenase [NAD(+)], cytoplasmic (Gpd1)
2. Anteisopentacosanoyl-CoA + Glycerol 3-phosphate => Coenzyme A + LPA(a-25:0/0:0); enzyme: Glycerol-3-phosphate acyltransferase 1, mitochondrial (Gpam)
3. Transport: LPA(a-25:0/0:0) [Mitochondrial Outer Membrane] => LPA(a-25:0/0:0) [Endoplasmic Reticulum Membrane]
4. LPA(a-25:0/0:0) + Tetradecanoyl-CoA => Coenzyme A + PA(a-25:0/14:0); enzyme: 1-acyl-sn-glycerol-3-phosphate acyltransferase beta (Agpat2)
5. Water + PA(a-25:0/14:0) => DG(a-25:0/14:0/0:0) + Phosphate; enzyme: Phosphatidate phosphatase LPIN1 (Lpin1)
6. Isodocosanoyl-CoA + DG(a-25:0/14:0/0:0) => Coenzyme A + TG(a-25:0/14:0/i-22:0); enzyme: Diacylglycerol O-acyltransferase 1 (Dgat1)

## Linked pathways
Glycolysis via Dihydroxyacetone phosphate

## Proteins
Diacylglycerol O-acyltransferase 1 (Dgat1, Q9Z2A7); Glycerol-3-phosphate acyltransferase 1, mitochondrial (Gpam, Q61586); Phosphatidate phosphatase LPIN1 (Lpin1, Q91ZP3); 1-acyl-sn-glycerol-3-phosphate acyltransferase beta (Agpat2, Q8K3K7); Glycerol-3-phosphate dehydrogenase [NAD(+)], cytoplasmic (Gpd1, P13707)

## Metabolites
Anteisopentacosanoyl-CoA; Coenzyme A; DG(a-25:0/14:0/0:0); Dihydroxyacetone phosphate; Glycerol 3-phosphate; Hydrogen Ion; Isodocosanoyl-CoA; LPA(a-25:0/0:0); NAD; NADH; PA(a-25:0/14:0); Phosphate; TG(a-25:0/14:0/i-22:0); Tetradecanoyl-CoA; Water

## References
PMID 8944226

Pathway: De Novo Triacylglycerol Biosynthesis TG(a-25:0/14:0/i-22:0) (SMP0103416, PW104456)